KBase model GCF_000014185.1: Transport
Organism: Rubrobacter xylanophilus DSM 9941
56 reactions and 60 genes.
The model file names no subsystems; reactions are grouped by the subsystem or pathway that their identifiers have in BiGG, VMH, KEGG or MetaCyc, so a group may be only a fragment of its pathway.

1. Lead (Pb+2) ABC transporter (rxn10344_c0)
   H2O [cytosol] + ATP [cytosol] + Pb [cytosol] => ADP [cytosol] + Phosphate [cytosol] + H+ [cytosol] + Pb [extracellular space]
   Genes: RXYL_RS09145 and RXYL_RS00685

2. arsenobetaine transport in via proton symport (rxn05505_c0)
   H+ [extracellular space] + ARSENOBETAINE [extracellular space] <=> H+ [cytosol] + ARSENOBETAINE [cytosol]
   Genes: RXYL_RS03790

3. oligopeptide-transporting ATPase (rxn05542_c0), EC 3.6.3.23, 3.A.1.5.-
   H2O [cytosol] + ATP [cytosol] + L-alanylglycine [extracellular space] => ADP [cytosol] + Phosphate [cytosol] + H+ [cytosol] + L-alanylglycine [cytosol]
   Genes: (RXYL_RS04365 and RXYL_RS04395) or RXYL_RS04355 or (RXYL_RS04390 and RXYL_RS04360 and RXYL_RS15115) or (RXYL_RS15130 and RXYL_RS10565 and RXYL_RS12160) or (RXYL_RS04375 and RXYL_RS04345)

4. Dipeptide transport via ABC system (ala-thr) (rxn05545_c0), EC 3.A.1.5.-
   H2O [cytosol] + ATP [cytosol] + ala-L-Thr-L [extracellular space] => ADP [cytosol] + Phosphate [cytosol] + H+ [cytosol] + ala-L-Thr-L [cytosol]
   Genes: (RXYL_RS04365 and RXYL_RS04395) or RXYL_RS04355 or (RXYL_RS04390 and RXYL_RS04360 and RXYL_RS15115) or (RXYL_RS15130 and RXYL_RS10565 and RXYL_RS12160) or (RXYL_RS04375 and RXYL_RS04345)

5. Dipeptide transport via ABC system (ala-glu) (rxn05541_c0), EC 3.A.1.5.-
   H2O [cytosol] + ATP [cytosol] + ala-L-glu-L [extracellular space] => ADP [cytosol] + Phosphate [cytosol] + H+ [cytosol] + ala-L-glu-L [cytosol]
   Genes: (RXYL_RS04365 and RXYL_RS04395) or RXYL_RS04355 or (RXYL_RS04390 and RXYL_RS04360 and RXYL_RS15115) or (RXYL_RS15130 and RXYL_RS10565 and RXYL_RS12160) or (RXYL_RS04375 and RXYL_RS04345)

6. salicin transport via PEP:Pyr PTS (rxn05647_c0)
   Phosphoenolpyruvate [cytosol] + Salicin [extracellular space] <=> Pyruvate [cytosol] + Salicin-6P [cytosol]
   Genes: RXYL_RS08820

7. oligopeptide-transporting ATPase (rxn05539_c0), EC 3.6.3.23, 3.A.1.5.-
   H2O [cytosol] + ATP [cytosol] + Cys-Gly [extracellular space] => ADP [cytosol] + Phosphate [cytosol] + H+ [cytosol] + Cys-Gly [cytosol]
   Genes: (RXYL_RS04365 and RXYL_RS04395) or RXYL_RS04355 or (RXYL_RS04390 and RXYL_RS04360 and RXYL_RS15115) or (RXYL_RS15130 and RXYL_RS10565 and RXYL_RS12160) or (RXYL_RS04375 and RXYL_RS04345)

8. Ammonia transport via diffusion (rxn05466_c0)
   NH3 [extracellular space] <=> NH3 [cytosol]
   Genes: RXYL_RS10135

9. oligopeptide-transporting ATPase (rxn05535_c0), EC 3.6.3.23, 3.A.1.5.-
   H2O [cytosol] + ATP [cytosol] + Gly-Met [extracellular space] => ADP [cytosol] + Phosphate [cytosol] + H+ [cytosol] + Gly-Met [cytosol]
   Genes: (RXYL_RS04365 and RXYL_RS04395) or RXYL_RS04355 or (RXYL_RS04390 and RXYL_RS04360 and RXYL_RS15115) or (RXYL_RS15130 and RXYL_RS10565 and RXYL_RS12160) or (RXYL_RS04375 and RXYL_RS04345)

10. cytochrome oxidase bo3 (ubiquinol-8: 2.5 protons) (rxn10113_c0)
   0.5 O2 [cytosol] + 2.5 H+ [cytosol] + Ubiquinol-8 [cytosol] => H2O [cytosol] + 2.5 H+ [extracellular space] + Ubiquinone-8 [cytosol]
   Genes: RXYL_RS00435

11. oligopeptide-transporting ATPase (rxn05533_c0), EC 3.6.3.23, 3.A.1.5.-
   H2O [cytosol] + ATP [cytosol] + ala-L-asp-L [extracellular space] => ADP [cytosol] + Phosphate [cytosol] + H+ [cytosol] + ala-L-asp-L [cytosol]
   Genes: (RXYL_RS04365 and RXYL_RS04395) or RXYL_RS04355 or (RXYL_RS04390 and RXYL_RS04360 and RXYL_RS15115) or (RXYL_RS15130 and RXYL_RS10565 and RXYL_RS12160) or (RXYL_RS04375 and RXYL_RS04345)

12. Gly-Phe ABC transporters (rxn12850_c0), EC 3.A.1.5.-
   H2O [cytosol] + ATP [cytosol] + Gly-Phe [extracellular space] => ADP [cytosol] + Phosphate [cytosol] + H+ [cytosol] + Gly-Phe [cytosol]
   Genes: (RXYL_RS04365 and RXYL_RS04395) or RXYL_RS04355 or (RXYL_RS04390 and RXYL_RS04360 and RXYL_RS15115) or (RXYL_RS15130 and RXYL_RS10565 and RXYL_RS12160) or (RXYL_RS04375 and RXYL_RS04345)

13. ferrichrome transport via ABC system (rxn05188_c0)
   H2O [cytosol] + ATP [cytosol] + Ferrichrome [extracellular space] => ADP [cytosol] + Phosphate [cytosol] + H+ [cytosol] + Ferrichrome [cytosol]
   Genes: RXYL_RS02100

14. Butyro-betaine ABC transport (rxn05193_c0)
   H2O [cytosol] + ATP [cytosol] + Butyro-betaine [extracellular space] => ADP [cytosol] + Phosphate [cytosol] + H+ [cytosol] + Butyro-betaine [cytosol]
   Genes: RXYL_RS07915 and RXYL_RS12890 and RXYL_RS07920 and RXYL_RS12885

15. Gly-Cys ABC transporters (rxn12848_c0), EC 3.A.1.5.-
   H2O [cytosol] + ATP [cytosol] + Gly-Cys [extracellular space] => ADP [cytosol] + Phosphate [cytosol] + H+ [cytosol] + Gly-Cys [cytosol]
   Genes: (RXYL_RS04365 and RXYL_RS04395) or RXYL_RS04355 or (RXYL_RS04390 and RXYL_RS04360 and RXYL_RS15115) or (RXYL_RS15130 and RXYL_RS10565 and RXYL_RS12160) or (RXYL_RS04375 and RXYL_RS04345)

16. oligopeptide-transporting ATPase (rxn05547_c0), EC 3.6.3.23, 3.A.1.5.-
   H2O [cytosol] + ATP [cytosol] + Gly-Gln [extracellular space] => ADP [cytosol] + Phosphate [cytosol] + H+ [cytosol] + Gly-Gln [cytosol]
   Genes: (RXYL_RS04365 and RXYL_RS04395) or RXYL_RS04355 or (RXYL_RS04390 and RXYL_RS04360 and RXYL_RS15115) or (RXYL_RS15130 and RXYL_RS10565 and RXYL_RS12160) or (RXYL_RS04375 and RXYL_RS04345)

17. allantoin transport in via proton symport (rxn05682_c0)
   H+ [extracellular space] + Allantoin [extracellular space] <=> H+ [cytosol] + Allantoin [cytosol]
   Genes: RXYL_RS01130 and RXYL_RS14150 and RXYL_RS15225 and RXYL_RS02320

18. iron (III) dicitrate transport via ABC system (rxn05557_c0)
   H2O [cytosol] + ATP [cytosol] + 2 Citrate [extracellular space] + fe3 [extracellular space] => ADP [cytosol] + Phosphate [cytosol] + H+ [cytosol] + 2 Citrate [cytosol] + fe3 [cytosol]
   Genes: (RXYL_RS10215 and RXYL_RS02085) or (RXYL_RS02090 and RXYL_RS02095)

19. ATP phosphohydrolase (vitamin B12-importing) (rxn05515_c0), EC 3.6.3.33
   H2O [cytosol] + ATP [cytosol] + Vitamin B12r [extracellular space] => ADP [cytosol] + Phosphate [cytosol] + H+ [cytosol] + Vitamin B12r [cytosol]
   Genes: RXYL_RS12390

20. cytosine transport in via proton symport (rxn05527_c0)
   H+ [extracellular space] + Cytosine [extracellular space] <=> H+ [cytosol] + Cytosine [cytosol]
   Genes: RXYL_RS01130 and RXYL_RS14150 and RXYL_RS15225 and RXYL_RS02320

21. D-galactonate transport via proton symport, reversible (rxn10160_c0)
   H+ [extracellular space] + D-Galactonate [extracellular space] <=> H+ [cytosol] + D-Galactonate [cytosol]
   Genes: RXYL_RS07855

22. Thiamine transporter (rxn09657_c0)
   H+ [extracellular space] + Thiamin [extracellular space] <=> H+ [cytosol] + Thiamin [cytosol]
   Genes: RXYL_RS01130 and RXYL_RS15225 and RXYL_RS14150 and RXYL_RS02320

23. monosaccharide-transporting ATPase (rxn05549_c0), EC 3.6.3.17
   H2O [cytosol] + ATP [cytosol] + Thyminose [extracellular space] => ADP [cytosol] + Phosphate [cytosol] + H+ [cytosol] + Thyminose [cytosol]
   Genes: RXYL_RS02000 and RXYL_RS04800 and RXYL_RS02765 and RXYL_RS04785 and RXYL_RS09505 and RXYL_RS01995 and RXYL_RS15010 and RXYL_RS04790 and RXYL_RS12975

24. Arsenate transporter (rxn05506_c0)
   Arsenate [cytosol] => Arsenate [extracellular space]
   Genes: RXYL_RS05195 and RXYL_RS05330 and RXYL_RS05205

25. ZN2t4 (rxn05315_c0)
   Zn2+ [cytosol] + H+ [extracellular space] + K+ [extracellular space] <=> Zn2+ [extracellular space] + H+ [cytosol] + K+ [cytosol]
   Genes: RXYL_RS02950 and RXYL_RS02960

26. Gly-Try ABC transporters (rxn12851_c0), EC 3.A.1.5.-
   H2O [cytosol] + ATP [cytosol] + Gly-Tyr [extracellular space] => ADP [cytosol] + Phosphate [cytosol] + H+ [cytosol] + Gly-Tyr [cytosol]
   Genes: (RXYL_RS04365 and RXYL_RS04395) or RXYL_RS04355 or (RXYL_RS04390 and RXYL_RS04360 and RXYL_RS15115) or (RXYL_RS15130 and RXYL_RS10565 and RXYL_RS12160) or (RXYL_RS04375 and RXYL_RS04345)

27. Glycine betaine transport via proton symport, reversible (rxn05579_c0), EC 2.A.1.6.-
   H+ [extracellular space] + BET [extracellular space] <=> H+ [cytosol] + BET [cytosol]
   Genes: RXYL_RS03790

28. cobalt transport in/out via permease (no H+) (rxn10474_c0)
   Co2+ [cytosol] <=> Co2+ [extracellular space]
   Genes: RXYL_RS15300 and RXYL_RS00300

29. arsenobetaine transport in via ABC system (rxn05504_c0)
   H2O [cytosol] + ATP [cytosol] + ARSENOBETAINE [extracellular space] => ADP [cytosol] + Phosphate [cytosol] + H+ [cytosol] + ARSENOBETAINE [cytosol]
   Genes: RXYL_RS12890 and RXYL_RS07915 and RXYL_RS07920 and RXYL_RS12885

30. oligopeptide-transporting ATPase (rxn05544_c0), EC 3.6.3.23, 3.A.1.5.-
   H2O [cytosol] + ATP [cytosol] + Ala-Leu [extracellular space] => ADP [cytosol] + Phosphate [cytosol] + H+ [cytosol] + Ala-Leu [cytosol]
   Genes: (RXYL_RS04365 and RXYL_RS04395) or RXYL_RS04355 or (RXYL_RS04390 and RXYL_RS04360 and RXYL_RS15115) or (RXYL_RS15130 and RXYL_RS10565 and RXYL_RS12160) or (RXYL_RS04375 and RXYL_RS04345)

31. cadminum transport out via antiport (rxn05517_c0)
   H+ [extracellular space] + K+ [extracellular space] + Cd2+ [cytosol] <=> H+ [cytosol] + K+ [cytosol] + Cd2+ [extracellular space]
   Genes: RXYL_RS02950 and RXYL_RS02960

32. oligopeptide-transporting ATPase (rxn05537_c0), EC 3.6.3.23
   H2O [cytosol] + ATP [cytosol] + gly-asp-L [extracellular space] => ADP [cytosol] + Phosphate [cytosol] + H+ [cytosol] + gly-asp-L [cytosol]
   Genes: (RXYL_RS04365 and RXYL_RS04395) or RXYL_RS04355 or (RXYL_RS04390 and RXYL_RS04360 and RXYL_RS15115) or (RXYL_RS15130 and RXYL_RS10565 and RXYL_RS12160) or (RXYL_RS04375 and RXYL_RS04345)

33. Fe(III)dicitrate-ABC transport (rxn05189_c0), EC 3.6.3.34, 7.2.2.r
   H2O [cytosol] + ATP [cytosol] + Fe(III)dicitrate [extracellular space] => ADP [cytosol] + Phosphate [cytosol] + H+ [cytosol] + Fe(III)dicitrate [cytosol]
   Genes: RXYL_RS02090 and RXYL_RS02095 and RXYL_RS10215 and RXYL_RS02085

34. nitrate transport in via proton symport (rxn05627_c0)
   H+ [extracellular space] + Nitrate [extracellular space] <=> H+ [cytosol] + Nitrate [cytosol]
   Genes: RXYL_RS12430

35. Hypoxanthine ion-coupled transport (rxn05201_c0)
   H+ [extracellular space] + HYXN [extracellular space] <=> H+ [cytosol] + HYXN [cytosol]
   Genes: RXYL_RS14810

36. Dipeptide transport via ABC system (gly-pro-L) (rxn05538_c0), EC 3.A.1.5.-
   H2O [cytosol] + ATP [cytosol] + gly-pro-L [extracellular space] => ADP [cytosol] + Phosphate [cytosol] + H+ [cytosol] + gly-pro-L [cytosol]
   Genes: (RXYL_RS04365 and RXYL_RS04395) or RXYL_RS04355 or (RXYL_RS04390 and RXYL_RS04360 and RXYL_RS15115) or (RXYL_RS15130 and RXYL_RS10565 and RXYL_RS12160) or (RXYL_RS04375 and RXYL_RS04345)

37. D-ribose transport out via ABC system (rxn05644_c0), EC 3.A.1.2.-
   H2O [cytosol] + ATP [cytosol] + D-Ribose [cytosol] => ADP [cytosol] + Phosphate [cytosol] + H+ [cytosol] + D-Ribose [extracellular space]
   Genes: RXYL_RS02000 and RXYL_RS12975 and RXYL_RS02765 and RXYL_RS04785 and RXYL_RS09505 and RXYL_RS01995 and RXYL_RS15010 and RXYL_RS04790 and RXYL_RS04800

38. Gly-Leu ABC transporters (rxn12849_c0), EC 3.A.1.5.-
   H2O [cytosol] + ATP [cytosol] + Gly-Leu [extracellular space] => ADP [cytosol] + Phosphate [cytosol] + H+ [cytosol] + Gly-Leu [cytosol]
   Genes: (RXYL_RS04365 and RXYL_RS04395) or RXYL_RS04355 or (RXYL_RS04390 and RXYL_RS04360 and RXYL_RS15115) or (RXYL_RS15130 and RXYL_RS10565 and RXYL_RS12160) or (RXYL_RS04375 and RXYL_RS04345)

39. Biotin ABC transporter (rxn05223_c0)
   H2O [cytosol] + ATP [cytosol] + BIOT [extracellular space] => ADP [cytosol] + Phosphate [cytosol] + H+ [cytosol] + BIOT [cytosol]
   Genes: RXYL_RS14495

40. ABC-type manganese permease complex (rxn05149_c0), EC 3.6.3.35, 3.A.1.15.-, 7.2.2.c
   H2O [cytosol] + ATP [cytosol] + Mn2+ [extracellular space] => ADP [cytosol] + Phosphate [cytosol] + Mn2+ [cytosol] + H+ [cytosol]
   Genes: RXYL_RS05810 and RXYL_RS05815

41. O2 transport via diffusion (rxn05468_c0)
   O2 [extracellular space] <=> O2 [cytosol]

42. Vitamin ABC transport (rxn05187_c0)
   H2O [cytosol] + ATP [cytosol] + Vitamin B12 [extracellular space] => ADP [cytosol] + Phosphate [cytosol] + H+ [cytosol] + Vitamin B12 [cytosol]
   Genes: RXYL_RS12390

43. Dipeptide transport via ABC system (gly-glu) (rxn05534_c0)
   H2O [cytosol] + ATP [cytosol] + gly-glu-L [extracellular space] => ADP [cytosol] + Phosphate [cytosol] + H+ [cytosol] + gly-glu-L [cytosol]
   Genes: (RXYL_RS04365 and RXYL_RS04395) or RXYL_RS04355 or (RXYL_RS04390 and RXYL_RS04360 and RXYL_RS15115) or (RXYL_RS15130 and RXYL_RS10565 and RXYL_RS12160) or (RXYL_RS04375 and RXYL_RS04345)

44. oligopeptide-transporting ATPase (rxn05540_c0), EC 3.6.3.23, 3.A.1.5.-
   H2O [cytosol] + ATP [cytosol] + Ala-Gln [extracellular space] => ADP [cytosol] + Phosphate [cytosol] + H+ [cytosol] + Ala-Gln [cytosol]
   Genes: (RXYL_RS04365 and RXYL_RS04395) or RXYL_RS04355 or (RXYL_RS04390 and RXYL_RS04360 and RXYL_RS15115) or (RXYL_RS15130 and RXYL_RS10565 and RXYL_RS12160) or (RXYL_RS04375 and RXYL_RS04345)

45. Uracil permease (rxn05197_c0), EC 2.A.40.-.-
   H+ [extracellular space] + Uracil [extracellular space] <=> H+ [cytosol] + Uracil [cytosol]
   Genes: RXYL_RS01130 and RXYL_RS14150 and RXYL_RS15225 and RXYL_RS02320

46. Dipeptide transport via ABC system (met-ala) (rxn05536_c0), EC 3.A.1.5.-
   H2O [cytosol] + ATP [cytosol] + met-L-ala-L [extracellular space] => ADP [cytosol] + Phosphate [cytosol] + H+ [cytosol] + met-L-ala-L [cytosol]
   Genes: (RXYL_RS04365 and RXYL_RS04395) or RXYL_RS04355 or (RXYL_RS04390 and RXYL_RS04360 and RXYL_RS15115) or (RXYL_RS15130 and RXYL_RS10565 and RXYL_RS12160) or (RXYL_RS04375 and RXYL_RS04345)

47. Dipeptide transport via ABC system (gly-asn) (rxn05546_c0), EC 3.A.1.5.-
   H2O [cytosol] + ATP [cytosol] + gly-asn-L [extracellular space] => ADP [cytosol] + Phosphate [cytosol] + H+ [cytosol] + gly-asn-L [cytosol]
   Genes: (RXYL_RS04365 and RXYL_RS04395) or RXYL_RS04355 or (RXYL_RS04390 and RXYL_RS04360 and RXYL_RS15115) or (RXYL_RS15130 and RXYL_RS10565 and RXYL_RS12160) or (RXYL_RS04375 and RXYL_RS04345)

48. cytochrome-c reductase (menaquinol 7: 3 protons) (rxn10044_c0), EC 1.10.2.2
   H+ [cytosol] + 2 Cytochrome c3+ [cytosol] + mql7 [cytosol] <=> 3 H+ [extracellular space] + 2 Cytochrome c2+ [cytosol] + Menaquinone 7 [cytosol]
   Genes: RXYL_RS14785 and RXYL_RS16740 and RXYL_RS13535 and RXYL_RS13530 and RXYL_RS16830 and RXYL_RS14780

49. oligopeptide-transporting ATPase (rxn05543_c0), EC 3.6.3.23, 3.A.1.5.-
   H2O [cytosol] + ATP [cytosol] + Ala-His [extracellular space] => ADP [cytosol] + Phosphate [cytosol] + H+ [cytosol] + Ala-His [cytosol]
   Genes: (RXYL_RS04365 and RXYL_RS04395) or RXYL_RS04355 or (RXYL_RS04390 and RXYL_RS04360 and RXYL_RS15115) or (RXYL_RS15130 and RXYL_RS10565 and RXYL_RS12160) or (RXYL_RS04375 and RXYL_RS04345)

50. CO2 transporter via diffusion (rxn05467_c0)
   CO2 [extracellular space] <=> CO2 [cytosol]

51. transport of 4-hydroxybenzyl alcohol [extraorganism-cytosol](passive) (rxn12376_c0)
   4-Hydroxy-benzylalcohol [cytosol] => 4-Hydroxy-benzylalcohol [extracellular space]

52. chlorideion transport out via diffusion (rxn10473_c0)
   Cl- [extracellular space] => Cl- [cytosol]

53. Copper transport via ABC system (rxn10481_c0)
   H2O [cytosol] + ATP [cytosol] + Cu2+ [extracellular space] => ADP [cytosol] + Phosphate [cytosol] + Cu2+ [cytosol] + H+ [cytosol]
   Genes: RXYL_RS09145 and RXYL_RS00685 and RXYL_RS16110

54. Copper-transporting ATPase (rxn05528_c0), EC 3.6.3.-, 3.6.3.4, 3.A.3.-.-
   H2O [cytosol] + ATP [cytosol] + Cu2+ [cytosol] => ADP [cytosol] + Phosphate [cytosol] + Cu2+ [extracellular space] + H+ [cytosol]
   Genes: RXYL_RS09145 and RXYL_RS16110 and RXYL_RS00685

55. Mg2+-importing ATPase (rxn10571_c0), EC 3.6.3.2, 7.2.2.m
   H2O [cytosol] + ATP [cytosol] + Mg [extracellular space] => ADP [cytosol] + Phosphate [cytosol] + H+ [cytosol] + Mg [cytosol]

56. magnesium transport in/out via permease (no H+) (rxn05616_c0), EC 1.A.35.-.-
   Mg [cytosol] <=> Mg [extracellular space]
   Genes: RXYL_RS00300 and RXYL_RS15300